Pathway: Pantothenate and CoA biosynthesis - Lacticaseibacillus paracasei LOCK919
KEGG pathway lcl00770
Organism: Lacticaseibacillus paracasei LOCK919 (Prokaryotes > Bacteria > Bacilli > Lacticaseibacillus)
Genes are placed on KEGG's reference pathway by orthology. The organism may not use every step.
Class: Metabolism > Metabolism of cofactors and vitamins

Coenzyme A biosynthesis, pantothenate => CoA (module M00120, complete in this genome):
Step 1: Pantothenate => D-4'-Phosphopantothenate. ATP + Pantothenate <=> ADP + D-4'-Phosphopantothenate (R03018, EC 2.7.1.33). Catalysed by type I pantothenate kinase: LOCK919_2143.
Step 2: D-4'-Phosphopantothenate => (R)-4'-Phosphopantothenoyl-L-cysteine. CTP + D-4'-Phosphopantothenate + L-Cysteine <=> CMP + Diphosphate + (R)-4'-Phosphopantothenoyl-L-cysteine (R04231, EC 6.3.2.5). Catalysed by phosphopantothenoylcysteine decarboxylase / phosphopantothenate---cysteine ligase: LOCK919_1798.
Step 3: (R)-4'-Phosphopantothenoyl-L-cysteine => Pantetheine 4'-phosphate. (R)-4'-Phosphopantothenoyl-L-cysteine <=> Pantetheine 4'-phosphate + CO2 (R03269, EC 4.1.1.36). Catalysed by phosphopantothenoylcysteine decarboxylase / phosphopantothenate---cysteine ligase: LOCK919_1798.
Step 4: Pantetheine 4'-phosphate <=> Dephospho-CoA. ATP + Pantetheine 4'-phosphate <=> Diphosphate + Dephospho-CoA (R03035, EC 2.7.7.3). Catalysed by pantetheine-phosphate adenylyltransferase: LOCK919_1501.
Step 5: Dephospho-CoA => CoA. ATP + Dephospho-CoA <=> ADP + CoA (R00130, EC 2.7.1.24). Catalysed by dephospho-CoA kinase: LOCK919_1878.

Further reactions:
- 2-Dehydropantoate <=> (R)-Pantoate. (R)-Pantoate + NADP+ <=> 2-Dehydropantoate + NADPH + H+ (R02472, EC 1.1.1.169). Catalysed by 2-dehydropantoate 2-reductase: LOCK919_1617.
- L-Valine <=> 3-Methyl-2-oxobutanoic acid. L-Valine + 2-Oxoglutarate <=> 3-Methyl-2-oxobutanoic acid + L-Glutamate (R01214, EC 2.6.1.42). Catalysed by branched-chain amino acid aminotransferase: LOCK919_2205.
- CoA + Apo-[acyl-carrier protein] => Acyl-carrier protein + Adenosine 3',5'-bisphosphate. CoA + Apo-[acyl-carrier protein] <=> Adenosine 3',5'-bisphosphate + Acyl-carrier protein (R01625, EC 2.7.8.7). Catalysed by holo-[acyl-carrier protein] synthase: LOCK919_2778.
- Pyruvate => (S)-2-Acetolactate. (S)-2-Acetolactate + CO2 <=> 2 Pyruvate (R00226, EC 2.2.1.6). Catalysed by acetolactate synthase I/II/III large subunit: LOCK919_2018.
- Pantetheine => Pantetheine 4'-phosphate. ATP + Pantetheine <=> ADP + Pantetheine 4'-phosphate (R02971, EC 2.7.1.33). Catalysed by type I pantothenate kinase: LOCK919_2143.
- N-((R)-Pantothenoyl)-L-cysteine => (R)-4'-Phosphopantothenoyl-L-cysteine. ATP + N-((R)-Pantothenoyl)-L-cysteine <=> ADP + (R)-4'-Phosphopantothenoyl-L-cysteine (R04391, EC 2.7.1.33). Catalysed by type I pantothenate kinase: LOCK919_2143.

Modules complete in this genome:
- Coenzyme A biosynthesis, pantothenate => CoA (M00120)
